Organism: Alcaligenes faecalis subsp. faecalis NCIB 8687
Category: Metabolite Pathway / Metabolic
Propagated by homology from SMP0001907

## Description
PreQ0 or 7-cyano-7-carbaguanine is biosynthesized by degrading GTP. GTP first interacts with water through a GTP cyclohydrolase resulting in the release of a formate, a hydrogen ion and a 7,8-dihydroneopterin 3'-triphosphate. The latter compound then interacts with water through a 6-carboxy-5,6,7,8-tetrahydropterin synthase resulting in a acetaldehyde, triphosphate, 2 hydrogen ion and 6-carboxy-5,6,7,8-tetrahydropterin. The latter compound then reacts spontaneously with a hydrogen ion resulting in the release of a ammonium molecule and a 7-carboxy-7-deazaguanine. This compound then interacts with ATP and ammonium through 7-cyano-7-deazaguanine synthase resulting in the release of water, phosphate, ADP, hydrogen ion and a 7-cyano-7-carbaguanine. The degradation of 7-cyano-7-deazaguanine can lead to produce a preQ1 or a queuine by reacting with 3 hydrogen ions and 2 NADPH through a 7-cyano-7-deazaguanine reductase. PreQ1 then interacts with a guanine 34 in tRNA through a tRNA-guanine transglycosylase resulting in a release of a guanine and a 7-aminomethyl-7-deazaguanosine 34 in tRNA. This nucleic acid then interacts with SAM through a S-adenosylmethionine tRNA ribosyltransferase-isomerase resulting in a release of a hydrogen ion, L-methionine, adenine and an epoxyqueuosine

Pathway: PreQ0 Metabolism (SMP0465009)